AGORA2 Streptococcus agalactiae NEM316: Terpenoid backbone biosynthesis
Organism: Streptococcus agalactiae NEM316
9 reactions and 7 genes.

- 2-trans,6-trans,10-trans-geranylgeranyl diphosphate(3-) + Isopentenyl diphosphate → all-trans-Pentaprenyl diphosphate + Diphosphate in the cytosol. geranylgeranyltranstransferase (EC 2.5.1.81), encoded by GBS_RS09305.
- Isopentenyl diphosphate + all-trans-Pentaprenyl diphosphate → all-trans-Hexaprenyl diphosphate + Diphosphate in the cytosol. trans-pentaprenyltranstransferase (EC 2.5.1.90), encoded by GBS_RS09305.
- all-trans-Hexaprenyl diphosphate + Isopentenyl diphosphate → all-trans-Heptaprenyl diphosphate + Diphosphate in the cytosol. trans-hexaprenyltranstransferase (EC 2.5.1.30), encoded by unknown gene and GBS_RS09305.
- all-trans-Heptaprenyl diphosphate + Isopentenyl diphosphate → all-trans-Octaprenyl diphosphate + Diphosphate in the cytosol. all-trans-Heptaprenyltransferase (EC 2.5.1.90), no gene assigned.
- Dimethylallyl diphosphate + Leachianone G ⇌ Diphosphate + Sophoraflavanone G in the cytosol. dimethylallyl-diphosphate:leachianone-G 2-dimethylallyltransferase, encoded by GBS_RS06795.
- 2-C-methyl-D-erythritol 4-phosphate + CTP + proton → 4-(cytidine 5-diphospho)-2-C-methyl-D-erythritol + Diphosphate in the cytosol. 2-C-methyl-D-erythritol 4-phosphate cytidylyltransferase (EC 2.7.7.60), encoded by WP_011074745.1 or GBS_RS07810.
- 4-(cytidine 5-diphospho)-2-C-methyl-D-erythritol + ATP → 2-phospho-4-(cytidine 5-diphospho)-2-C-methyl-D-erythritol + ADP + proton in the cytosol. 4-(cytidine 5-diphospho)-2-C-methyl-D-erythritol kinase (EC 2.7.1.148), encoded by GBS_RS01025.
- Dimethylallyl diphosphate + Naringenin ⇌ Flavaprenin + Diphosphate in the cytosol. dimethylallyl-diphosphate:naringenin 8-dimethylallyltransferase, encoded by WP_000174549.1.
- Water + O2 + Prenyl-L-cysteine → L-cysteine + Hydrogen peroxide + Prenal in the cytosol. S-prenyl-L-cysteine:oxygen oxidoreductase, encoded by WP_000438902.1.